2702.105 (emmamglass/Gardnerella_Pangenome): Pentose and glucuronate interconversions
Organism: Gardnerella vaginalis
7 reactions and 7 genes.
The model file names no subsystems; reactions are grouped by the subsystem or pathway that their identifiers have in BiGG, VMH, KEGG or MetaCyc, so a group may be only a fragment of its pathway.
Identifiers like est:DN752_12410 are KEGG genes, often of other species, which seem to stand in for this genome's matching genes.

1. 2-Dehydro-3-Deoxy-D-Pentonate Glycolaldehyde-Lyase (Pyruvate-Forming), EC 4.1.2.28
   2-Dehydro-3-deoxy-D-xylonate <=> Glycolaldehyde + Pyruvate  (cytosol)
   Genes: est:DN752_12410 or gvg:HMPREF0421_20691

2. L-Arabinose aldose-ketose-isomerase, EC 5.3.1.4
   alpha-L-Arabinose <=> L-Ribulose  (cytosol)
   Genes: gvg:HMPREF0421_20374

3. ATP:L-ribulose 5-phosphotransferase, EC 2.7.1.16
   ATP + L-Ribulose <=> L-ribulose-5-phosphate + ADP + H+  (cytosol)
   Genes: lpl:lp_3556

4. L-ribulose-5-phosphate 4-epimerase, EC 5.1.3.4
   L-ribulose-5-phosphate <=> D-Xylulose5-phosphate  (cytosol)
   Genes: gvg:HMPREF0421_20373

5. Xylulokinase, EC 2.7.1.17
   D-Lyxulose + ATP <=> ADP + H+ + D-Xylulose5-phosphate  (cytosol)
   Genes: gvg:HMPREF0421_21244

6. GALU, EC 2.7.7.9
   UTP + Glucose-1-phosphate <=> PPi + UDP-glucose  (cytosol)
   Genes: gvh:HMPREF9231_0746

7. ATP:D-ribulose 5-phosphotransferase, EC 2.7.1.16
   alpha-D-Ribulose + ATP <=> ADP + H+ + D-Ribulose5-phosphate  (cytosol)
   Genes: lpl:lp_3556

Genes: gvg:HMPREF0421_20373, est:DN752_12410, gvg:HMPREF0421_20691, gvg:HMPREF0421_20374, gvg:HMPREF0421_21244, gvh:HMPREF9231_0746, lpl:lp_3556